Vitamin B6 metabolism - Pedobacter sp. PACM 27299
KEGG pathway pep00750
Organism: Pedobacter sp. PACM 27299 (Prokaryotes > Bacteria > Bacteroidota > Pedobacter)
Genes are placed on KEGG's reference pathway by orthology. The organism may not use every step.
Class: Metabolism > Metabolism of cofactors and vitamins

Reactions:
  2-Oxo-3-hydroxy-4-phosphobutanoate <=> O-Phospho-4-hydroxy-L-threonine. O-Phospho-4-hydroxy-L-threonine + 2-Oxoglutarate <=> 2-Oxo-3-hydroxy-4-phosphobutanoate + L-Glutamate (R05085, EC 2.6.1.52). Catalysed by phosphoserine aminotransferase: AQ505_21830, AQ505_09160.
  3-Amino-2-oxopropyl phosphate => Pyridoxine phosphate. 3-Amino-2-oxopropyl phosphate + 1-Deoxy-D-xylulose 5-phosphate <=> Pyridoxine phosphate + Orthophosphate + 2 H2O (R05838, EC 2.6.99.2). Catalysed by pyridoxine 5-phosphate synthase: AQ505_03185.
  Pyridoxine phosphate => Pyridoxal phosphate. Pyridoxine phosphate + Oxygen <=> Hydrogen peroxide + Pyridoxal phosphate (R00278, EC 1.4.3.5). Catalysed by pyridoxamine 5'-phosphate oxidase: AQ505_09400.
  O-Phospho-4-hydroxy-L-threonine => 4-Hydroxy-L-threonine. O-Phospho-4-hydroxy-L-threonine + H2O <=> 4-Hydroxy-L-threonine + Orthophosphate (R05086, EC 4.2.3.1). Catalysed by threonine synthase: AQ505_02545.
  Pyridoxine <=> Pyridoxal. Pyridoxine + Oxygen <=> Pyridoxal + Hydrogen peroxide (R01711, EC 1.4.3.5). Catalysed by pyridoxamine 5'-phosphate oxidase: AQ505_09400.
  Pyridoxamine phosphate => Pyridoxal phosphate. Pyridoxamine phosphate + H2O + Oxygen <=> Pyridoxal phosphate + Ammonia + Hydrogen peroxide (R00277, EC 1.4.3.5). Catalysed by pyridoxamine 5'-phosphate oxidase: AQ505_09400.
  Pyridoxamine <=> Pyridoxal. Pyridoxamine + H2O + Oxygen <=> Pyridoxal + Ammonia + Hydrogen peroxide (R01710, EC 1.4.3.5). Catalysed by pyridoxamine 5'-phosphate oxidase: AQ505_09400.
